# Cardiolipin Biosynthesis CL(10:0/13:0/i-16:0/i-21:0) (SMP0177346, PW179038)

Organism: Homo sapiens
Category: Metabolite Pathway / Metabolic

## Description
Cardiolipin (CL) is an important component of the inner mitochondrial membrane where it constitutes about 20% of the total lipid composition. It is essential for the optimal function of numerous enzymes that are involved in mitochondrial energy metabolism (Wikipedia). Cardiolipin biosynthesis occurs mainly in the mitochondria, but there also exists an alternative synthesis route for CDP-diacylglycerol that takes place in the endoplasmic reticulum. This second route may supplement this pathway. All membrane-localized enzymes are coloured dark green in the image. First, dihydroxyacetone phosphate (or glycerone phosphate) from glycolysis is used by the cytosolic enzyme glycerol-3-phosphate dehydrogenase [NAD(+)] to synthesize sn-glycerol 3-phosphate. Second, the mitochondrial outer membrane enzyme glycerol-3-phosphate acyltransferase esterifies an acyl-group to the sn-1 position of sn-glycerol 3-phosphate to form 1-acyl-sn-glycerol 3-phosphate (lysophosphatidic acid or LPA). Third, the enzyme 1-acyl-sn-glycerol-3-phosphate acyltransferase converts LPA into phosphatidic acid (PA or 1,2-diacyl-sn-glycerol 3-phosphate) by esterifying an acyl-group to the sn-2 position of the glycerol backbone. PA is then transferred to the inner mitochondrial membrane to continue cardiolipin synthesis. Fourth, magnesium-dependent phosphatidate cytidylyltransferase catalyzes the conversion of PA into CDP-diacylglycerol. Fifth, CDP-diacylglycerol--glycerol-3-phosphate 3-phosphatidyltransferase synthesizes phosphatidylglycerophosphate (PGP). Sixth, phosphatidylglycerophosphatase and protein-tyrosine phosphatase dephosphorylates PGP to form phosphatidylglycerol (PG). Last, cardiolipin synthase catalyzes the synthesis of cardiolipin by transferring a phosphatidyl group from a second CDP-diacylglycerol to PG. It requires a divalent metal cation cofactor.

## Reactions among these elements
1. Dihydroxyacetone phosphate + NADH => Glycerol 3-phosphate + NAD; catalyst: Glycerol-3-phosphate dehydrogenase [NAD(+)], cytoplasmic (GPD1)
2. Decanoyl-CoA + Glycerol 3-phosphate => Coenzyme A + LysoPA(10:0/0:0); catalyst: Glycerol-3-phosphate acyltransferase (GPAM), glycerol-3-phosphate acyltransferase
3. LysoPA(10:0/0:0) + Tridecanoyl-CoA => Coenzyme A + PA(10:0/13:0); catalyst: 1-Acyl-sn-glycerol-3-phosphate acyltransferase epsilon

## Proteins
Glycerol-3-phosphate dehydrogenase [NAD(+)], cytoplasmic (GPD1, P21695); 1-Acyl-sn-glycerol-3-phosphate acyltransferase epsilon (AGPAT5, Q9NUQ2); Phosphatidate cytidylyltransferase 2 (CDS2, O95674); CDP-diacylglycerol--glycerol-3-phosphate 3-phosphatidyltransferase, mitochondrial (PGS1, Q32NB8); Phosphatidylglycerophosphatase and protein-tyrosine phosphatase 1 (PTPMT1, Q8WUK0); Cardiolipin synthase (CRLS1, Q9UJA2); Glycerol-3-phosphate acyltransferase

## Genes in the diagram
GPAM

## Metabolites
CDP-DG(i-16:0/i-21:0); Coenzyme A; Cytidine monophosphate; Cytidine triphosphate; Decanoyl-CoA; Dihydroxyacetone phosphate; Glycerol 3-phosphate; Hydrogen Ion; LysoPA(10:0/0:0); NAD; NADH; PA(10:0/13:0); PG(16:0/16:0); Phosphate; Pyrophosphate; Tridecanoyl-CoA; Water

## References
PMID 16678169, PMID 21173190, PMID 22409430, PMID 16460752, PMID 24549054, PMID 7772607, PMID 14702039, PMID 17974005